Transport, extracellular in Streptococcus agalactiae GB00867 (part 2 of 3)
Subsystem of AGORA2 Streptococcus agalactiae GB00867, a genome-scale metabolic model of Streptococcus agalactiae GB00867, version 2.01. It holds 468 reactions and 136 genes.

159. M-diaminopimelic acid ABC transport (DAPabc)
   meso-2,6-Diaminoheptanedioate [extracellular space] + ATP [cytosol] + H2O [cytosol] -> meso-2,6-Diaminoheptanedioate [cytosol] + ADP [cytosol] + H+ [cytosol] + phosphate [cytosol]

160. transport of D-Glucuronate Diclofenac Acyl Glucuronide (DCF_GLCt)
   Diclofenac Acyl Glucuronide [extracellular space] -> Diclofenac Acyl Glucuronide [cytosol]
   Genes: 1154933.3.1209_58.peg or 1154933.3.1210_58.peg

161. beta-glucuronidase reaction product export Diclofenac (DCFte)
   Diclofenac [cytosol] -> Diclofenac [extracellular space]

162. transport of D-Glucuronate Di-N-Desethylamiodarone Glucuronide Conjugate (DDEA_Glc) (DDEA_GLCt)
   Di-N-Desethylamiodarone Glucuronide Conjugate (DDEA_Glc) [extracellular space] -> Di-N-Desethylamiodarone Glucuronide Conjugate (DDEA_Glc) [cytosol]
   Genes: 1154933.3.1209_58.peg or 1154933.3.1210_58.peg

163. beta-glucuronidase reaction product export Di-N-Desethylamiodarone (DDEA) (DDEAte)
   Di-N-Desethylamiodarone (DDEA) [cytosol] -> Di-N-Desethylamiodarone (DDEA) [extracellular space]

164. transport of D-Glucuronate Desmethylastemozole Glucuronide (DES_ASTZL_GLCt)
   Desmethylastemozole Glucuronide [extracellular space] -> Desmethylastemozole Glucuronide [cytosol]
   Genes: 1154933.3.1209_58.peg or 1154933.3.1210_58.peg

165. beta-glucuronidase reaction product export Desmethylastemizole (DES_ASTZLte)
   Desmethylastemizole [cytosol] -> Desmethylastemizole [extracellular space]

166. Gemcitabine (2,2-difluorodeoxycytidine) Purine nucleoside ABC transporter (DFDCYTDabc)
   ATP [cytosol] + Gemcitabine [extracellular space] + H2O [cytosol] -> ADP [cytosol] + Gemcitabine [cytosol] + H+ [cytosol] + phosphate [cytosol]
   Genes: 1154933.3.1433_23.peg or 1154933.3.1439_22.peg or 1154933.3.1440_23.peg or 1154933.3.1441_24.peg or 1154933.3.1442_25.peg

167. 2,2-Difluorodeoxyuridine export (DFDURIte)
   2,2-Difluorodeoxyuridine [cytosol] -> 2,2-Difluorodeoxyuridine [extracellular space]
   Genes: 1154933.3.1433_23.peg or 1154933.3.1439_22.peg or 1154933.3.1440_23.peg or 1154933.3.1441_24.peg or 1154933.3.1442_25.peg

168. transport of D-Glucuronate Digoxin 16-Glucuronide (DIGOXIN_GLCt)
   Digoxin 16-Glucuronide [extracellular space] -> Digoxin 16-Glucuronide [cytosol]
   Genes: 1154933.3.1209_58.peg or 1154933.3.1210_58.peg

169. beta-glucuronidase reaction product export Digoxin (DIGOXINte)
   Digoxin [cytosol] -> Digoxin [extracellular space]

170. transport of D-Glucuronate Deleobuvir Glucuronide (DLB_GLCt)
   Deleobuvir Glucuronide [extracellular space] -> Deleobuvir Glucuronide [cytosol]
   Genes: 1154933.3.1209_58.peg or 1154933.3.1210_58.peg

171. beta-glucuronidase reaction product export Deleobuvir (DLBte)
   Deleobuvir [cytosol] -> Deleobuvir [extracellular space]

172. beta-glucuronidase reaction product export 5-O-Desmethyl Donepezil (DNPZ_5DESte)
   5-O-Desmethyl Donepezil [cytosol] -> 5-O-Desmethyl Donepezil [extracellular space]

173. beta-glucuronidase reaction product export 6-O-Desmethyldonepezil (DNPZ_6DESte)
   6-O-Desmethyldonepezil [cytosol] -> 6-O-Desmethyldonepezil [extracellular space]

174. transport of D-Glucuronate Donepezil Metabolite M11 (DNPZ_M11t)
   Donepezil Metabolite M11 [extracellular space] -> Donepezil Metabolite M11 [cytosol]
   Genes: 1154933.3.1209_58.peg or 1154933.3.1210_58.peg

175. transport of D-Glucuronate Donepezil Metabolite M12 (DNPZ_M12t)
   Donepezil Metabolite M12 [extracellular space] -> Donepezil Metabolite M12 [cytosol]
   Genes: 1154933.3.1209_58.peg or 1154933.3.1210_58.peg

176. transport of D-Glucuronate Donepezil Metabolite M13 (DNPZ_M13t)
   Donepezil Metabolite M13 [extracellular space] -> Donepezil Metabolite M13 [cytosol]
   Genes: 1154933.3.1209_58.peg or 1154933.3.1210_58.peg

177. transport of D-Glucuronate Donepezil Metabolite M14 (DNPZ_M14t)
   Donepezil Metabolite M14 [extracellular space] -> Donepezil Metabolite M14 [cytosol]
   Genes: 1154933.3.1209_58.peg or 1154933.3.1210_58.peg

178. beta-glucuronidase reaction product export Donepezil Metabolite M9 (DNPZ_M9te)
   Donepezil Metabolite M9 [cytosol] -> Donepezil Metabolite M9 [extracellular space]

179. transport of D-Glucuronate Etravarine Dihydroxylated Glucuronide (DOH_ETR_GLCt)
   Etravarine Dihydroxylated Glucuronide [extracellular space] -> Etravarine Dihydroxylated Glucuronide [cytosol]
   Genes: 1154933.3.1209_58.peg or 1154933.3.1210_58.peg

180. beta-glucuronidase reaction product export Etravarine Dihydroxylated (M4  M5  M6) (DOH_ETRte)
   Etravarine Dihydroxylated (M4, M5, M6) [cytosol] -> Etravarine Dihydroxylated (M4, M5, M6) [extracellular space]

181. transport of D-Glucuronate Dihydroxyvoriconazole Glucuronide (DOH_VCZ_GLCt)
   Dihydroxyvoriconazole Glucuronide [extracellular space] -> Dihydroxyvoriconazole Glucuronide [cytosol]
   Genes: 1154933.3.1209_58.peg or 1154933.3.1210_58.peg

182. beta-glucuronidase reaction product export Dihydroxyvoriconazole (DOH_VCZte)
   Dihydroxyvoriconazole [cytosol] -> Dihydroxyvoriconazole [extracellular space]

183. Deoxyribose transport via ABC system (DRIBabc)
   ATP [cytosol] + 2-deoxy-D-ribose [extracellular space] + H2O [cytosol] -> ADP [cytosol] + 2-deoxy-D-ribose [cytosol] + H+ [cytosol] + phosphate [cytosol]
   Genes: SAG0342_RS111470 and SAG0342_RS111475 and SAG0342_RS111465 and SAG0342_RS111460

184. transport of D-Glucuronate Dextrorphan O-Glucuronide (DXO_GLCt)
   Dextrorphan O-Glucuronide [extracellular space] -> Dextrorphan O-Glucuronide [cytosol]
   Genes: 1154933.3.1209_58.peg or 1154933.3.1210_58.peg

185. beta-glucuronidase reaction product export Dextrorphan (DXOte)
   Dextrorphan [cytosol] -> Dextrorphan [extracellular space]

186. D-Lactate Transport via Proton Symport (D_LACt2)
   H+ [extracellular space] + D-lactate [extracellular space] <-> H+ [cytosol] + D-lactate [cytosol]

187. transport of D-Glucuronate Efavirenz Glucuronide (EFV_GLCt)
   Efavirenz Glucuronide [extracellular space] -> Efavirenz Glucuronide [cytosol]
   Genes: 1154933.3.1209_58.peg or 1154933.3.1210_58.peg

188. beta-glucuronidase reaction product export Efavirenz (EFVte)
   Efavirenz [cytosol] -> Efavirenz [extracellular space]

189. transport of D-Glucuronate Eltrombopag Glucuronide (M2) (ELTR_GLCt)
   Eltrombopag Glucuronide (M2) [extracellular space] -> Eltrombopag Glucuronide (M2) [cytosol]
   Genes: 1154933.3.1209_58.peg or 1154933.3.1210_58.peg

190. transport of D-Glucuronate Eltrombopag M3 (Glucuronide Conjugate) (ELTR_M3t)
   Eltrombopag M3 (Glucuronide Conjugate) [extracellular space] -> Eltrombopag M3 (Glucuronide Conjugate) [cytosol]
   Genes: 1154933.3.1209_58.peg or 1154933.3.1210_58.peg

191. transport of D-Glucuronate Eltrombopag M4 (Glucuronide Conjugate) (ELTR_M4t)
   Eltrombopag M4 (Glucuronide Conjugate) [extracellular space] -> Eltrombopag M4 (Glucuronide Conjugate) [cytosol]
   Genes: 1154933.3.1209_58.peg or 1154933.3.1210_58.peg

192. beta-glucuronidase reaction product export Eltrombopag (ELTRte)
   Eltrombopag [cytosol] -> Eltrombopag [extracellular space]

193. beta-glucuronidase reaction product export estradiol (ESTRADIOLte)
   Estradiol c [cytosol] -> Estradiol c [extracellular space]

194. Transport of estradiol-17-glucuronide (ESTRADIOLup)
   17beta-estradiol 3-glucosiduronic acid [extracellular space] -> 17beta-estradiol 3-glucosiduronic acid [cytosol]
   Genes: 1154933.3.1209_58.peg or 1154933.3.1210_58.peg

195. beta-glucuronidase reaction product export estriol (ESTRIOLte)
   Estriol c [cytosol] -> Estriol c [extracellular space]

196. beta-glucuronidase reaction product export estrone (ESTRONEt)
   Estrone cytosol [cytosol] -> Estrone cytosol [extracellular space]

197. Transport of Estrone-3-glucuronide (ESTRONEup)
   estrone 3-glucosiduronic acid [extracellular space] -> estrone 3-glucosiduronic acid [cytosol]
   Genes: 1154933.3.1209_58.peg or 1154933.3.1210_58.peg

198. ethanol reversible transport via proton symport (ETOHt2r)
   Ethanol [extracellular space] + H+ [extracellular space] <-> Ethanol [cytosol] + H+ [cytosol]

199. transport of D-Glucuronate Ezetimibe Glucuronide (EZTMB_GLCt)
   Ezetimibe Glucuronide [extracellular space] -> Ezetimibe Glucuronide [cytosol]
   Genes: 1154933.3.1209_58.peg or 1154933.3.1210_58.peg

200. beta-glucuronidase reaction product export Ezetimibe (EZTMBte)
   Ezetimibe [cytosol] -> Ezetimibe [extracellular space]

201. iron (II) transport via ABC system (FE2abc)
   ATP [cytosol] + Fe2+ [extracellular space] + H2O [cytosol] -> ADP [cytosol] + Fe2+ [cytosol] + H+ [cytosol] + phosphate [cytosol]

202. iron (III) transport via ABC system (FE3abc), EC 3.6.3.30
   ATP [cytosol] + Fe3+ [extracellular space] + H2O [cytosol] -> ADP [cytosol] + Fe3+ [cytosol] + H+ [cytosol] + phosphate [cytosol]

203. Ferrichrome transport via ABC module (FECRMabc)
   ATP [cytosol] + Ferrichrome [extracellular space] + H2O [cytosol] -> ADP [cytosol] + Ferrichrome [cytosol] + H+ [cytosol] + phosphate [cytosol]
   Genes: (SAG0342_RS113055 and unknown genes or ((SAG0342_RS110975 or SAG0342_RS113045) and unknown genes

204. iron (III) dicitrate transport via ABC system (FEDCabc)
   ATP [cytosol] + 2 Citrate [extracellular space] + Fe3+ [extracellular space] + H2O [cytosol] -> ADP [cytosol] + 2 Citrate [cytosol] + Fe3+ [cytosol] + H+ [cytosol] + phosphate [cytosol]
   Genes: SAG0342_RS113040

205. Folate Transport by ABCa11 (FOLABCCte)
   ATP [cytosol] + Folate [cytosol] + H2O [cytosol] -> ADP [cytosol] + Folate [extracellular space] + H+ [cytosol] + phosphate [cytosol]
   Genes: 1154933.3.1002_27.peg

206. formate transport via diffusion (FORt)
   Formate [extracellular space] <-> Formate [cytosol]

207. D-fructose transport via PEP:Pyr PTS (FRUpts)
   D-Fructose [extracellular space] + Phosphoenolpyruvate [cytosol] -> D-Fructose 1-phosphate [cytosol] + Pyruvate [cytosol]
   Genes: SAG0342_RS110720 and SAG0342_RS110720 and SAG0342_RS110720 and unknown gene and SAG0342_RS114000

208. transport of D-Glucuronate fluvstatin-glucuronide (FVSGLUCt)
   fluvstatin-glucuronide [extracellular space] -> fluvstatin-glucuronide [cytosol]
   Genes: 1154933.3.1209_58.peg or 1154933.3.1210_58.peg

209. transport of D-Glucuronate des-isopropyl-dihydro-fluvastatin-tetranor-glucuronide (FVSTETGLUt)
   des-isopropyl-dihydro-fluvastatin-tetranor-glucuronide [extracellular space] -> des-isopropyl-dihydro-fluvastatin-tetranor-glucuronide [cytosol]
   Genes: 1154933.3.1209_58.peg or 1154933.3.1210_58.peg

210. beta-glucuronidase reaction product export des-isopropyl-dihydro-fluvastatin-tetranor (FVSTETte)
   des-isopropyl-dihydro-fluvastatin-tetranor [cytosol] -> des-isopropyl-dihydro-fluvastatin-tetranor [extracellular space]

211. beta-glucuronidase reaction product export fluvastatin (FVSte)
   fluvastatin [cytosol] -> fluvastatin [extracellular space]

212. Galactitol transport via PEP:Pyr PTS (GALTpts)
   galactitol [extracellular space] + Phosphoenolpyruvate [cytosol] -> Galactitol 1-phosphate [cytosol] + Pyruvate [cytosol]
   Genes: SAG0342_RS118980 and SAG0342_RS114000 and unknown genes

213. D-galactose transport via ABC system (GALabc), EC 3.6.3.17
   ATP [cytosol] + D-Galactose [extracellular space] + H2O [cytosol] -> ADP [cytosol] + D-Galactose [cytosol] + H+ [cytosol] + phosphate [cytosol]

214. D-glucosamine transport via PEP:Pyr PTS (GAMpts)
   D-Glucosamine [extracellular space] + Phosphoenolpyruvate [cytosol] -> D-Glucosamine 6-phosphate [cytosol] + Pyruvate [cytosol]
   Genes: unknown gene and SAG0342_RS114000

215. gbbtn[c] ABC transport (GBBTNabc)
   ATP [cytosol] + gamma-butyrobetaine [extracellular space] + H2O [cytosol] -> ADP [cytosol] + gamma-butyrobetaine [cytosol] + H+ [cytosol] + phosphate [cytosol]
   Genes: SAG0342_RS118945 and SAG0342_RS118940 and SAG0342_RS118940

216. transport of D-Glucuronate glucuronide-conjugate of 3-methoxy-acetaminophen (GLC3MEACPt)
   glucuronide-conjugate of 3-methoxy-acetaminophen [extracellular space] -> glucuronide-conjugate of 3-methoxy-acetaminophen [cytosol]
   Genes: 1154933.3.1209_58.peg or 1154933.3.1210_58.peg

217. glucuronate transport in via proton symport (GLCURt2r)
   D-glucuronate [extracellular space] + H+ [extracellular space] <-> D-glucuronate [cytosol] + H+ [cytosol]

218. D-glucose transport via ABC system (GLCabc), EC 3.6.3.17
   ATP [cytosol] + D-glucose [extracellular space] + H2O [cytosol] -> ADP [cytosol] + D-glucose [cytosol] + H+ [cytosol] + phosphate [cytosol]
   Genes: SAG0342_RS111835

219. D-glucose transport via PEP:Pyr PTS (GLCpts)
   D-glucose [extracellular space] + Phosphoenolpyruvate [cytosol] -> D-Glucose 6-phosphate [cytosol] + Pyruvate [cytosol]
   Genes: unknown genes and SAG0342_RS114000 and unknown genes or (SAG0342_RS111990 and SAG0342_RS111990)

220. L-glutamine transport via ABC system (GLNabc), EC 3.6.3.21
   ATP [cytosol] + L-glutamine [extracellular space] + H2O [cytosol] -> ADP [cytosol] + L-glutamine [cytosol] + H+ [cytosol] + phosphate [cytosol]
   Genes: 1154933.3.696_24.peg

221. transport of D-Glucuronate Galantamine Glucuronide (GLTMN_GLCt)
   Galantamine Glucuronide [extracellular space] -> Galantamine Glucuronide [cytosol]
   Genes: 1154933.3.1209_58.peg or 1154933.3.1210_58.peg

222. beta-glucuronidase reaction product export Galantamine (GLTMNte)
   Galantamine [cytosol] -> Galantamine [extracellular space]

223. L-glutamate transport via proton symport, reversible (GLUt2r)
   L-glutamate [extracellular space] + H+ [extracellular space] <-> L-glutamate [cytosol] + H+ [cytosol]

224. Glycyl-L-asparagine transport via ABC system (GLYASNabc)
   ATP [cytosol] + Glycyl-L-asparagine [extracellular space] + H2O [cytosol] -> ADP [cytosol] + Glycyl-L-asparagine [cytosol] + H+ [cytosol] + phosphate [cytosol]
   Genes: SAG0342_RS111295 or (SAG0342_RS111305 or SAG0342_RS116850) or (SAG0342_RS116855 or SAG0342_RS111300) or SAG0342_RS111315

225. Glycyl-L-aspartate transport via ABC system (GLYASPabc)
   ATP [cytosol] + Glycyl-L-aspartate [extracellular space] + H2O [cytosol] -> ADP [cytosol] + Glycyl-L-aspartate [cytosol] + H+ [cytosol] + phosphate [cytosol]
   Genes: SAG0342_RS111295 or (SAG0342_RS111305 or SAG0342_RS116850) or (SAG0342_RS116855 or SAG0342_RS111300) or SAG0342_RS111315

226. Glycine betaine transport via ABC system (GLYBabc)
   ATP [cytosol] + glycine betaine [extracellular space] + H2O [cytosol] -> ADP [cytosol] + glycine betaine [cytosol] + H+ [cytosol] + phosphate [cytosol]
   Genes: (SAG0342_RS118945 and SAG0342_RS118940 and SAG0342_RS118940) or SAG0342_RS115675 or SAG0342_RS0110475 or SAG0342_RS118945

227. Glycine betaine transport via proton symport, reversible (GLYBt2r)
   glycine betaine [extracellular space] + H+ [extracellular space] <-> glycine betaine [cytosol] + H+ [cytosol]
   Genes: SAG0342_RS119135 or SAG0342_RS119130

228. glycerol-3-phosphate transport in via proton symport irreversible (GLYC3Pti)
   Glycerol 3-phosphate [extracellular space] + H+ [extracellular space] -> Glycerol 3-phosphate [cytosol] + H+ [cytosol]
   Genes: WP_000914221.1 or SAG0342_RS111175

229. Gly-Cys ABC transporter (GLYCYSabc)
   ATP [cytosol] + Gly-Cys [extracellular space] + H2O [cytosol] -> ADP [cytosol] + Gly-Cys [cytosol] + H+ [cytosol] + phosphate [cytosol]
   Genes: SAG0342_RS111295 or (SAG0342_RS111305 or SAG0342_RS116850) or (SAG0342_RS111300 or SAG0342_RS116855) or SAG0342_RS111315

230. Glycerol Transport via Channel (GLYCt)
   Glycerol [cytosol] <-> Glycerol [extracellular space]
   Genes: SAG0342_RS118245 or SAG0342_RS119630

231. Glycyl-L-glutamine transport via ABC system (GLYGLNabc)
   ATP [cytosol] + Glycyl-L-glutamine [extracellular space] + H2O [cytosol] -> ADP [cytosol] + Glycyl-L-glutamine [cytosol] + H+ [cytosol] + phosphate [cytosol]
   Genes: SAG0342_RS111295 or (SAG0342_RS116850 or SAG0342_RS111305) or (SAG0342_RS116855 or SAG0342_RS111300) or SAG0342_RS111315

232. Glycyl-L-glutamate transport via ABC system (GLYGLUabc)
   ATP [cytosol] + Glycyl-L-glutamate [extracellular space] + H2O [cytosol] -> ADP [cytosol] + Glycyl-L-glutamate [cytosol] + H+ [cytosol] + phosphate [cytosol]
   Genes: SAG0342_RS111295 or (SAG0342_RS116850 or SAG0342_RS111305) or (SAG0342_RS116855 or SAG0342_RS111300) or SAG0342_RS111315

233. Transport of Glycylleucine by the Apical Pept1 Amino Acid Transporters (GLYLEUPEPT1tc)
   Glycylleucine [extracellular space] + H+ [extracellular space] -> Glycylleucine [cytosol] + H+ [cytosol]
   Genes: SAG0342_RS111295 or (SAG0342_RS111305 or SAG0342_RS116850) or (SAG0342_RS111300 or SAG0342_RS116855) or SAG0342_RS111315

234. Glycyl-L-methionine transport via ABC system (GLYMETabc)
   ATP [cytosol] + Glycyl-L-methionine [extracellular space] + H2O [cytosol] -> ADP [cytosol] + Glycyl-L-methionine [cytosol] + H+ [cytosol] + phosphate [cytosol]
   Genes: SAG0342_RS111295 or (SAG0342_RS111305 or SAG0342_RS116850) or (SAG0342_RS116855 or SAG0342_RS111300) or SAG0342_RS111315

235. Glycyl-L-phenylalanine transport via ABC system (GLYPHEabc)
   ATP [cytosol] + Glycylphenylalanine [extracellular space] + H2O [cytosol] -> ADP [cytosol] + Glycylphenylalanine [cytosol] + H+ [cytosol] + phosphate [cytosol]
   Genes: SAG0342_RS111295 or (SAG0342_RS116850 or SAG0342_RS111305) or (SAG0342_RS111300 or SAG0342_RS116855) or SAG0342_RS111315

236. Glycyl-L-proline transport via ABC system (GLYPROabc)
   ATP [cytosol] + Glycylproline [extracellular space] + H2O [cytosol] -> ADP [cytosol] + Glycylproline [cytosol] + H+ [cytosol] + phosphate [cytosol]
   Genes: SAG0342_RS111295 or (SAG0342_RS111305 or SAG0342_RS116850) or (SAG0342_RS116855 or SAG0342_RS111300) or SAG0342_RS111315

237. Glycyl-L-tyrosine transport via ABC system (GLYTYRabc)
   ATP [cytosol] + Glycyl-L-tyrosine [extracellular space] + H2O [cytosol] -> ADP [cytosol] + Glycyl-L-tyrosine [cytosol] + H+ [cytosol] + phosphate [cytosol]
   Genes: SAG0342_RS111295 or (SAG0342_RS116850 or SAG0342_RS111305) or (SAG0342_RS111300 or SAG0342_RS116855) or SAG0342_RS111315

238. transport of D-Glucuronate Gemfibrozil 1-O-Beta-Glucuronide (GMFL_GLCt)
   Gemfibrozil 1-O-Beta-Glucuronide [extracellular space] -> Gemfibrozil 1-O-Beta-Glucuronide [cytosol]
   Genes: 1154933.3.1209_58.peg or 1154933.3.1210_58.peg

239. transport of D-Glucuronate M3 Glucuronide (GMFL_MIII_GLCt)
   M3 Glucuronide [extracellular space] -> M3 Glucuronide [cytosol]
   Genes: 1154933.3.1209_58.peg or 1154933.3.1210_58.peg

240. beta-glucuronidase reaction product export Gemfibrozil M3 (Benzoic Acid Metabolite) (GMFL_MIIIte)
   Gemfibrozil M3 (Benzoic Acid Metabolite) [cytosol] -> Gemfibrozil M3 (Benzoic Acid Metabolite) [extracellular space]

241. transport of D-Glucuronate M2 Glucuronide (GMFL_MII_GLCt)
   M2 Glucuronide [extracellular space] -> M2 Glucuronide [cytosol]
   Genes: 1154933.3.1209_58.peg or 1154933.3.1210_58.peg

242. beta-glucuronidase reaction product export Gemfibrozil M2 (Benzyl Alcohol Metabolite) (GMFL_MIIte)
   Gemfibrozil M2 (Benzyl Alcohol Metabolite) [cytosol] -> Gemfibrozil M2 (Benzyl Alcohol Metabolite) [extracellular space]

243. transport of D-Glucuronate M1 Glucuronide (GMFL_MI_GLCt)
   M1 Glucuronide [extracellular space] -> M1 Glucuronide [cytosol]
   Genes: 1154933.3.1209_58.peg or 1154933.3.1210_58.peg

244. beta-glucuronidase reaction product export Gemfibrozil M1 (4-Ring Hydroxylated Metabolite) (GMFL_MIte)
   Gemfibrozil M1 (4-Ring Hydroxylated Metabolite) [cytosol] -> Gemfibrozil M1 (4-Ring Hydroxylated Metabolite) [extracellular space]

245. beta-glucuronidase reaction product export Gemfibrozil (GMFLte)
   Gemfibrozil [cytosol] -> Gemfibrozil [extracellular space]

246. transport of D-Glucuronate glucuronide-thiomethyl-acetaminophen conjugate (GTACMPt)
   glucuronide-thiomethyl-acetaminophen conjugate [extracellular space] -> glucuronide-thiomethyl-acetaminophen conjugate [cytosol]
   Genes: 1154933.3.1209_58.peg or 1154933.3.1210_58.peg

247. H2O Transport via Diffusion (H2Ot)
   H2O [extracellular space] <-> H2O [cytosol]

248. Heme transport via ABC system (HEMEti), EC 3.6.3.41
   ATP [cytosol] + H2O [cytosol] + Protoheme [extracellular space] -> ADP [cytosol] + H+ [cytosol] + Protoheme [cytosol] + phosphate [cytosol]

249. Transport of L-Histidine by Y+ Transporter (HISCAT1)
   L-histidine [cytosol] <-> L-histidine [extracellular space]
   Genes: 1154933.3.709_16.peg

250. Hydroxymethylpyrimidine transport via ABC (HMPyrABC)
   4-Amino-5-hydroxymethyl-2-methylpyrimidine [extracellular space] + ATP [cytosol] + H2O [cytosol] -> 4-Amino-5-hydroxymethyl-2-methylpyrimidine [cytosol] + ADP [cytosol] + H+ [cytosol] + phosphate [cytosol]
   Genes: 1154933.3.1348_26.peg or 1154933.3.1349_29.peg or 1154933.3.1350_28.peg

251. transport of D-Glucuronate Hesperetin 3 7-Diglucuronide (HST_37_DIGLCt)
   Hesperetin 3,7-Diglucuronide [extracellular space] -> Hesperetin 3,7-Diglucuronide [cytosol]
   Genes: 1154933.3.1209_58.peg or 1154933.3.1210_58.peg

252. transport of D-Glucuronate Hesperetin 3-O-Glucuronide 7-Sulfate (HST_3GLC_7St)
   Hesperetin 3-O-Glucuronide 7-Sulfate [extracellular space] -> Hesperetin 3-O-Glucuronide 7-Sulfate [cytosol]
   Genes: 1154933.3.1209_58.peg or 1154933.3.1210_58.peg

253. beta-glucuronidase reaction product export Hesperetin 3-O-Sulfate (HST_3_Ste)
   Hesperetin 3-O-Sulfate [cytosol] -> Hesperetin 3-O-Sulfate [extracellular space]

254. transport of D-Glucuronate Hesperetin 7-O-Glucuronide 3-Sulfate (HST_7GLC_3St)
   Hesperetin 7-O-Glucuronide 3-Sulfate [extracellular space] -> Hesperetin 7-O-Glucuronide 3-Sulfate [cytosol]
   Genes: 1154933.3.1209_58.peg or 1154933.3.1210_58.peg

255. beta-glucuronidase reaction product export Hesperetin 7-O-Sulfate (HST_7_Ste)
   Hesperetin 7-O-Sulfate [cytosol] -> Hesperetin 7-O-Sulfate [extracellular space]

256. beta-glucuronidase reaction product export Hesperetin (HSTte)
   Hesperetin [cytosol] -> Hesperetin [extracellular space]

257. transport of D-Glucuronate ibuprofen acyl glucuronide (IBUPGLUCt)
   ibuprofen acyl glucuronide [extracellular space] -> ibuprofen acyl glucuronide [cytosol]
   Genes: 1154933.3.1209_58.peg or 1154933.3.1210_58.peg

258. beta-glucuronidase reaction product export ibuprofen-S (IBUP_Ste)
   ibuprofen-S [cytosol] -> ibuprofen-S [extracellular space]

259. L-isoleucine transport via ABC system (ILEabc)
   ATP [cytosol] + H2O [cytosol] + L-isoleucine [extracellular space] -> ADP [cytosol] + H+ [cytosol] + L-isoleucine [cytosol] + phosphate [cytosol]
   Genes: 1154933.3.514_22.peg or 1154933.3.515_23.peg or 1154933.3.516_26.peg or 1154933.3.517_25.peg or 1154933.3.518_24.peg

260. Transport of L-Isoleucine  via Diffusion (ILEtec)
   L-isoleucine [extracellular space] <-> L-isoleucine [cytosol]
   Genes: 1154933.3.1672_29.peg

261. L isoleucine transport in via proton symport (ILEt2)
   H+ [extracellular space] + L-isoleucine [extracellular space] -> H+ [cytosol] + L-isoleucine [cytosol]
   Genes: SAG0342_RS117810 or SAG0342_RS118175

262. Transport of L-Isoleucine  via Sodium Symport (ILEt4)
   L-isoleucine [extracellular space] + Sodium [extracellular space] -> L-isoleucine [cytosol] + Sodium [cytosol]
   Genes: 1154933.3.463_27.peg or 1154933.3.537_27.peg

263. transport of D-Glucuronate Indomethacin Glucuronide (IMN_GLCt)
   Indomethacin Glucuronide [extracellular space] -> Indomethacin Glucuronide [cytosol]
   Genes: 1154933.3.1209_58.peg or 1154933.3.1210_58.peg

264. beta-glucuronidase reaction product export Indomethacin (IMNte)
   Indomethacin [cytosol] -> Indomethacin [extracellular space]

265. transport of D-Glucuronate Indanyl Glucuronide M1 (INV_M1t)
   Indanyl Glucuronide M1 [extracellular space] -> Indanyl Glucuronide M1 [cytosol]
   Genes: 1154933.3.1209_58.peg or 1154933.3.1210_58.peg

266. beta-glucuronidase reaction product export Indinavir (INVte)
   Indinavir [cytosol] -> Indinavir [extracellular space]

267. transport of D-Glucuronate Isosorbide 5-Mononitrate 2-Beta-D-Glucuronide (ISOSORBIDE_5MN_GLCt)
   Isosorbide 5-Mononitrate 2-Beta-D-Glucuronide [extracellular space] -> Isosorbide 5-Mononitrate 2-Beta-D-Glucuronide [cytosol]
   Genes: 1154933.3.1209_58.peg or 1154933.3.1210_58.peg

268. beta-glucuronidase reaction product export Isosorbide 5-Mononitrate (ISOSORBIDE_5MNte)
   Isosorbide 5-Mononitrate [cytosol] -> Isosorbide 5-Mononitrate [extracellular space]

269. transport of D-Glucuronate Ketoprofen Glucuronide (KPROFEN_GLCt)
   Ketoprofen Glucuronide [extracellular space] -> Ketoprofen Glucuronide [cytosol]
   Genes: 1154933.3.1209_58.peg or 1154933.3.1210_58.peg

270. beta-glucuronidase reaction product export Ketoprofen (2-(3-Benzoylphenyl)Propionic Acid) (KPROFENte)
   Ketoprofen (2-(3-Benzoylphenyl)Propionic Acid) [cytosol] -> Ketoprofen (2-(3-Benzoylphenyl)Propionic Acid) [extracellular space]

271. L-leucine transport via ABC system (LEUabc)
   ATP [cytosol] + H2O [cytosol] + L-leucine [extracellular space] -> ADP [cytosol] + H+ [cytosol] + L-leucine [cytosol] + phosphate [cytosol]
   Genes: 1154933.3.514_22.peg or 1154933.3.515_23.peg or 1154933.3.516_26.peg or 1154933.3.517_25.peg or 1154933.3.518_24.peg

272. L-leucine reversible transport via proton symport (LEUt2r)
   H+ [extracellular space] + L-leucine [extracellular space] <-> H+ [cytosol] + L-leucine [cytosol]
   Genes: SAG0342_RS117810 or SAG0342_RS118175

273. Transport of L-Leucine via Sodium Symport (LEUt4)
   L-leucine [extracellular space] + Sodium [extracellular space] -> L-leucine [cytosol] + Sodium [cytosol]
   Genes: 1154933.3.463_27.peg or 1154933.3.537_27.peg

274. beta-glucuronidase reaction product export Losartan-E3174/ losartan-M6 (LST4EXPte)
   Losartan-E3174/ losartan-M6 [cytosol] -> Losartan-E3174/ losartan-M6 [extracellular space]

275. transport of D-Glucuronate Losartan-N1-glucuronide (LSTN1GLUCt)
   Losartan-N1-glucuronide [extracellular space] -> Losartan-N1-glucuronide [cytosol]
   Genes: 1154933.3.1209_58.peg or 1154933.3.1210_58.peg

276. transport of D-Glucuronate Losartan-M4 (glucuronide derivative) (LSTNM4t)
   Losartan-M4 (glucuronide derivative) [extracellular space] -> Losartan-M4 (glucuronide derivative) [cytosol]
   Genes: 1154933.3.1209_58.peg or 1154933.3.1210_58.peg

277. transport of D-Glucuronate Losartan-N2-glucuronide / Losartan-M7 (LSTNM7t)
   Losartan-N2-glucuronide / Losartan-M7 [extracellular space] -> Losartan-N2-glucuronide / Losartan-M7 [cytosol]
   Genes: 1154933.3.1209_58.peg or 1154933.3.1210_58.peg

278. beta-glucuronidase reaction product export Losartan (LSTNte)
   Losartan [cytosol] -> Losartan [extracellular space]

279. L-lysine reversible transport via proton symport (LYSt2r)
   H+ [extracellular space] + L-lysine [extracellular space] <-> H+ [cytosol] + L-lysine [cytosol]
   Genes: 1154933.3.1888_25.peg

280. L-Lactate Reversible Transport via Proton Symport (L_LACt2r)
   H+ [extracellular space] + L-lactate [extracellular space] <-> H+ [cytosol] + L-lactate [cytosol]

281. maltohexaose transport via ABC system (MALTHXabc)
   ATP [cytosol] + H2O [cytosol] + Maltohexaose [extracellular space] -> ADP [cytosol] + H+ [cytosol] + Maltohexaose [cytosol] + phosphate [cytosol]
   Genes: SAG0342_RS111200 or SAG0342_RS111205 or SAG0342_RS111195

282. Maltotriose transport via ABC system (MALTTRabc), EC 3.6.3
   ATP [cytosol] + H2O [cytosol] + maltotriose [extracellular space] -> ADP [cytosol] + H+ [cytosol] + maltotriose [cytosol] + phosphate [cytosol]
   Genes: SAG0342_RS111200 and unknown gene and SAG0342_RS111205 and SAG0342_RS111195

283. maltose transport via ABC system (MALTabc), EC 3.6.3.19
   ATP [cytosol] + H2O [cytosol] + Maltose [extracellular space] -> ADP [cytosol] + H+ [cytosol] + Maltose [cytosol] + phosphate [cytosol]
   Genes: SAG0342_RS111835 or (SAG0342_RS111205 and SAG0342_RS111195 and SAG0342_RS111200)

284. maltose transport via PEP:Pyr PTS (MALTpts)
   Maltose [extracellular space] + Phosphoenolpyruvate [cytosol] -> Maltose 6-phosphate [cytosol] + Pyruvate [cytosol]
   Genes: SAG0342_RS111990 and SAG0342_RS114000 and SAG0342_RS111990 and unknown gene

285. D-mannose transport via PEP:Pyr PTS (MANpts)
   D-Mannose [extracellular space] + Phosphoenolpyruvate [cytosol] -> D-Mannose 6-phosphate [cytosol] + Pyruvate [cytosol]
   Genes: (SAG0342_RS117330 or SAG0342_RS111945) or (SAG0342_RS114000 and SAG0342_RS117320 and SAG0342_RS117325 and unknown gene and SAG0342_RS117320)

286. transport of D-Glucuronate Midazolam-glucuronide (MDZGLCt)
   Midazolam-Glucuronide [extracellular space] -> Midazolam-Glucuronide [cytosol]
   Genes: 1154933.3.1209_58.peg or 1154933.3.1210_58.peg

287. transport of D-Glucuronate Midazolam Glucuronide (MDZ_GLCt)
   Midazolam Glucuronide [extracellular space] -> Midazolam Glucuronide [cytosol]
   Genes: 1154933.3.1209_58.peg or 1154933.3.1210_58.peg

288. beta-glucuronidase reaction product export Midazolam (MDZte)
   Midazolam [cytosol] -> Midazolam [extracellular space]

289. L-methionyl-L-alanine transport via ABC system (METALAabc)
   ATP [cytosol] + H2O [cytosol] + L-methionyl-L-alanine [extracellular space] -> ADP [cytosol] + H+ [cytosol] + L-methionyl-L-alanine [cytosol] + phosphate [cytosol]
   Genes: SAG0342_RS111295 or (SAG0342_RS111305 or SAG0342_RS116850) or (SAG0342_RS111300 or SAG0342_RS116855) or SAG0342_RS111315

290. D-methionine transport via ABC system (METDabc)
   ATP [cytosol] + H2O [cytosol] + D-Methionine [extracellular space] -> ADP [cytosol] + H+ [cytosol] + D-Methionine [cytosol] + phosphate [cytosol]
   Genes: (SAG0342_RS114220 or SAG0342_RS118185) and unknown gene and (SAG0342_RS113325 or SAG0342_RS114215 or SAG0342_RS118200)

291. L-methionine S-oxide transport via ABC system (METSOX1abc)
   ATP [cytosol] + H2O [cytosol] + L-Methionine Sulfoxide [extracellular space] -> ADP [cytosol] + H+ [cytosol] + L-Methionine Sulfoxide [cytosol] + phosphate [cytosol]
   Genes: (SAG0342_RS118185 or SAG0342_RS114220) and (SAG0342_RS114215 or SAG0342_RS118200 or SAG0342_RS113325) and unknown gene

292. L-methionine R-oxide transport via ABC system (METSOX2abc)
   ATP [cytosol] + H2O [cytosol] + L-methionine-R-sulfoxide [extracellular space] -> ADP [cytosol] + H+ [cytosol] + L-methionine-R-sulfoxide [cytosol] + phosphate [cytosol]
   Genes: (SAG0342_RS118200 or SAG0342_RS114215 or SAG0342_RS113325) and unknown gene and (SAG0342_RS118185 or SAG0342_RS114220)

293. L-methionine transport via ABC system (METabc)
   ATP [cytosol] + H2O [cytosol] + L-methionine [extracellular space] -> ADP [cytosol] + H+ [cytosol] + L-methionine [cytosol] + phosphate [cytosol]
   Genes: 1154933.3.105_23.peg or 1154933.3.1287_23.peg or 1154933.3.1288_24.peg or 1154933.3.1289_25.peg or 1154933.3.1478_25.peg or 1154933.3.169_23.peg or 1154933.3.465_26.peg or 1154933.3.466_27.peg or 1154933.3.467_28.peg

294. transport of D-Glucuronate Misonidazole Glucuronide (MISO_GLCt)
   Misonidazole Glucuronide [extracellular space] -> Misonidazole Glucuronide [cytosol]
   Genes: 1154933.3.1209_58.peg or 1154933.3.1210_58.peg

295. beta-glucuronidase reaction product export Misonidazole (MISOte)
   Misonidazole [cytosol] -> Misonidazole [extracellular space]

296. Menaquinone secretion (menaquinone 7) (MK7te)
   Menaquinone 7 [extracellular space] -> Menaquinone 7 [cytosol]

297. mannitol transport via PEP:Pyr PTS (MNLpts)
   D-Mannitol [extracellular space] + Phosphoenolpyruvate [cytosol] -> D-Mannitol 1-phosphate [cytosol] + Pyruvate [cytosol]
   Genes: SAG0342_RS114000 and unknown genes

298. manganese transport via ABC system (MNabc), EC 3.6.3.35
   ATP [cytosol] + H2O [cytosol] + Mn2+ [extracellular space] -> ADP [cytosol] + H+ [cytosol] + Mn2+ [cytosol] + phosphate [cytosol]
   Genes: SAG0342_RS117705 and SAG0342_RS117715 and unknown gene and SAG0342_RS117710

299. manganese transport in via proton symport (MNt2)
   H+ [extracellular space] + Mn2+ [extracellular space] -> H+ [cytosol] + Mn2+ [cytosol]
   Genes: SAG0342_RS112305 or SAG0342_RS114365

300. transport of D-Glucuronate Morphine 3-Glucuronide (MRPHN_3GLCt)
   Morphine 3-Glucuronide [extracellular space] -> Morphine 3-Glucuronide [cytosol]
   Genes: 1154933.3.1209_58.peg or 1154933.3.1210_58.peg

301. transport of D-Glucuronate Morphine 6-Glucuronide (MRPHN_6GLCt)
   Morphine 6-Glucuronide [extracellular space] -> Morphine 6-Glucuronide [cytosol]
   Genes: 1154933.3.1209_58.peg or 1154933.3.1210_58.peg

302. beta-glucuronidase reaction product export Morphine (MRPHNte)
   Morphine [cytosol] -> Morphine [extracellular space]

303. transport of D-Glucuronate Metronidazole Beta-D-Glucuronide (MTZ_GLCt)
   Metronidazole Beta-D-Glucuronide [extracellular space] -> Metronidazole Beta-D-Glucuronide [cytosol]
   Genes: 1154933.3.1209_58.peg or 1154933.3.1210_58.peg

304. beta-glucuronidase reaction product export Metronidazole (MTZte)
   Metronidazole [cytosol] -> Metronidazole [extracellular space]

305. Nicotinic acid transport in via ABC transporter (NACabc)
   ATP [cytosol] + H2O [cytosol] + Nicotinate [extracellular space] -> ADP [cytosol] + H+ [cytosol] + Nicotinate [cytosol] + phosphate [cytosol]
   Genes: 1154933.3.495.peg

306. Sodium Proton Antiporter (H:Na Is 1:1) (NAt3_1)
   H+ [extracellular space] + Sodium [cytosol] <-> H+ [cytosol] + Sodium [extracellular space]
   Genes: (SAG0342_RS111655 or SAG0342_RS113455) or (unknown gene and (SAG0342_RS111655 or SAG0342_RS113455))

307. Transport of Ammonium ion (NH4tb), EC 3.2.1.18
   Ammonium [extracellular space] <-> Ammonium [cytosol]

308. transport of D-Glucuronate Nisoldipine (M5) Glucuronide (NSLDP_M5_GLCt)
   Nisoldipine (M5) Glucuronide [extracellular space] -> Nisoldipine (M5) Glucuronide [cytosol]
   Genes: 1154933.3.1209_58.peg or 1154933.3.1210_58.peg